Fatty acid biosynthesis in Escherichia coli 99 1805
Subsystem of AGORA2 Escherichia coli 99 1805, a genome-scale metabolic model of Escherichia coli 99 1805, version 2.01. It holds 3 reactions and 2 genes.

reaction | equation | compartment | EC | gene rule | PMID
3-Hydroxy-OPC4-CoA :NAD+ Oxidoreductase | 3-Hydroxy-OPC4-CoA + Nicotinamide adenine dinucleotide <-> 3-Oxo-OPC4-CoA + proton + Nicotinamide adenine dinucleotide - reduced | cytosol | - | BC69_RS22765 or BC69_RS14420 | -
3-Hydroxy-OPC6-CoA:NAD+ Oxidoreductase | 3-Hydroxy-OPC6-CoA + Nicotinamide adenine dinucleotide <-> 3-Oxo-OPC6-CoA + proton + Nicotinamide adenine dinucleotide - reduced | cytosol | - | BC69_RS22765 or BC69_RS14420 | -
3-Hydroxy-OPC8-CoA:NAD+ Oxidoreductase | 3-Hydroxy-OPC8-CoA + Nicotinamide adenine dinucleotide <-> 3-Oxo-OPC8-CoA + proton + Nicotinamide adenine dinucleotide - reduced | cytosol | - | BC69_RS14420 or BC69_RS22765 | -